# Glycerolipid metabolism - Escherichia coli JJ1886
KEGG pathway ecoj00561
Organism: Escherichia coli JJ1886 (Prokaryotes > Bacteria > Enterobacteria > Escherichia)
Derived from the reference map by orthology, which does not show that the pathway is active here.
Class: Metabolism > Lipid metabolism

## Reactions
* sn-Glycerol 3-phosphate => 1-Acyl-sn-glycerol 3-phosphate. sn-Glycerol 3-phosphate + Acyl-CoA <=> 1-Acyl-sn-glycerol 3-phosphate + CoA (R00851, EC 2.3.1.15). Catalysed by glycerol-3-phosphate O-acyltransferase: P423_22420.
* 1-Acyl-sn-glycerol 3-phosphate => Phosphatidate. Phosphatidate + CoA <=> 1-Acyl-sn-glycerol 3-phosphate + Acyl-CoA (R02241, EC 2.3.1.51). Catalysed by 1-acyl-sn-glycerol-3-phosphate acyltransferase: P423_17050.
* Glycerol => sn-Glycerol 3-phosphate. ATP + Glycerol <=> ADP + sn-Glycerol 3-phosphate (R00847, EC 2.7.1.30). Catalysed by glycerol kinase: glpK (P423_21775), glpK (P423_02835).
* Acyl phosphate + sn-Glycerol 3-phosphate => 1-Acyl-sn-glycerol 3-phosphate. Acyl phosphate + sn-Glycerol 3-phosphate <=> 1-Acyl-sn-glycerol 3-phosphate + Orthophosphate (R12241, EC 2.3.1.275). Catalysed by acyl phosphate:glycerol-3-phosphate acyltransferase: P423_17290.
* 1,2-Diacyl-sn-glycerol => Phosphatidate. ATP + 1,2-Diacyl-sn-glycerol <=> ADP + Phosphatidate (R02240, EC 2.7.1.107). Catalysed by diacylglycerol kinase (ATP): P423_22425.
* Digalactosyl-diacylglycerol => 1,2-Diacyl-3-beta-D-galactosyl-sn-glycerol. Digalactosyl-diacylglycerol + H2O <=> 1,2-Diacyl-3-beta-D-galactosyl-sn-glycerol + D-Galactose (R04470, EC 3.2.1.22). Catalysed by alpha-galactosidase: P423_22925.
* Glycerol <=> Glycerone. Glycerol + NAD+ <=> Glycerone + NADH + H+ (R01034, EC 1.1.1.6). Catalysed by glycerol dehydrogenase: gldA (P423_21890).
* Glycerone => Glycerone phosphate. Phosphoenolpyruvate + Glycerone <=> Pyruvate + Glycerone phosphate (R01012, EC 2.7.1.121). Catalysed by phosphoenolpyruvate---glycerone phosphotransferase subunit DhaK: P423_06640; phosphoenolpyruvate---glycerone phosphotransferase subunit DhaL: P423_06635; phosphoenolpyruvate---glycerone phosphotransferase subunit DhaM: P423_06630.
* D-Glycerate => 2-Phospho-D-glycerate. D-Glycerate + ATP <=> 2-Phospho-D-glycerate + ADP (R08572, EC 2.7.1.165). Catalysed by glycerate 2-kinase: P423_17595, P423_02615.
* Glycerol <=> D-Glyceraldehyde. Glycerol + NADP+ <=> D-Glyceraldehyde + NADPH + H+ (R01041, EC 1.1.1.2). Catalysed by alcohol dehydrogenase (NADP+): P423_01750.
* Acyl-[acyl-carrier protein] => Acyl phosphate. Acyl-[acyl-carrier protein] + Orthophosphate <=> Acyl phosphate + Acyl-carrier protein (R12240, EC 2.3.1.274). Catalysed by phosphate acyltransferase: P423_05865.
